One subsystem of Model Exported from COBRA Toolbox (hongzhonglu/yeast_GEM_multi_omics_analysis), a genome-scale metabolic model of Saccharomyces cerevisiae S288C: 20 reactions and 22 genes.

1. alcohol acetyltransferase (hexanol)
   acetyl-CoA + hexanol <=> CoA + hexyl acetate  (cytoplasm)
   Genes: ATF2 or ATF1 or EAT1
   Note: added for FA ester pathways (PR #190)

2. mitochondrial ethanol O-acetyltransferase
   acetyl-CoA + ethanol => CoA + ethyl acetate  (cytoplasm)
   Genes: EAT1
   Note: added for FA ester pathways (PR #190)

3. pyruvate decarboxylase (aldedyde-forming)
   2-oxobutanoate + H+ => CO2 + propanal  (cytoplasm)
   Genes: PDC6 or PDC1 or PDC5
   Note: added for FA ester pathways (PR #190)

4. aldehyde dehydrogenase (1-propanol, NAD)
   H+ + NADH + propanal => NAD + propanol  (cytoplasm)
   Genes: ADH5 or SFA1 or ADH1
   Note: added for FA ester pathways (PR #190)

5. alcohol acetyltransferase (propanol)
   acetyl-CoA + propanol => CoA + propyl acetate  (cytoplasm)
   Genes: ATF2 or ATF1 or EAT1
   Note: added for FA ester pathways (PR #190)

6. aldehyde dehydrogenase (1-propanol, NADP)
   H+ + NADPH + propanal => NADP(+) + propanol  (cytoplasm)
   Genes: ADH7 or YPR1 or ADH6
   Note: added for FA ester pathways (PR #190)

7. aldehyde dehydrogenase
   H2O + NAD + propanal <=> H+ + NADH + propionate  (cytoplasm)
   Genes: ALD2 or ALD3 or ALD4
   Note: added for FA ester pathways (PR #190)

8. aldehyde dehydrogenase (1-propanol, NAD)
   H+ + NADH + propanal => NAD + propanol  (cytoplasm)
   Genes: ADH4 or ADH3
   Note: added for FA ester pathways (PR #190)

9. aldehyde dehydrogenase (methionol, NAD)
   H+ + NADH + methional => NAD + methionol  (cytoplasm)
   Genes: ADH5 or SFA1 or ADH1
   Note: added for FA ester pathways (PR #190)

10. alcohol acetyltransferase (methionol)
   acetyl-CoA + methionol => CoA + methionyl acetate  (cytoplasm)
   Genes: ATF2 or ATF1 or EAT1
   Note: added for FA ester pathways (PR #190)

11. aldehyde dehydrogenase (methionol, NAD)
   H+ + NADH + methional => NAD + methionol  (cytoplasm)
   Genes: ADH4 or ADH3
   Note: added for FA ester pathways (PR #190)

12. aldehyde dehydrogenase (methionol, NADP)
   H+ + NADPH + methional => NADP(+) + methionol  (cytoplasm)
   Genes: ADH7 or YPR1 or ADH6
   Note: added for FA ester pathways (PR #190)

13. pyruvate decarboxylase (hydroxy-phenyl)
   3-(4-hydroxyphenyl)pyruvate + H+ => CO2 + (4-hydroxyphenyl)acetaldehyde  (cytoplasm)
   Genes: PDC6 or PDC1 or PDC5
   Note: added for FA ester pathways (PR #190)

14. aldehyde dehydrogenase (tyrosol, NAD)
   H+ + NADH + (4-hydroxyphenyl)acetaldehyde => NAD + tyrosol  (cytoplasm)
   Genes: ADH5 or SFA1 or ADH1
   Note: added for FA ester pathways (PR #190)

15. alcohol acetyltransferase (tyrosol)
   acetyl-CoA + tyrosol => CoA + tyrosyl acetate  (cytoplasm)
   Genes: ATF2 or ATF1 or EAT1
   Note: added for FA ester pathways (PR #190)

16. aldehyde dehydrogenase (tyrosol, NADP)
   H+ + NADPH + (4-hydroxyphenyl)acetaldehyde => NADP(+) + tyrosol  (cytoplasm)
   Genes: ADH7 or YPR1 or ADH6
   Note: added for FA ester pathways (PR #190)

17. aldehyde dehydrogenase (tyrosol, NAD)
   H+ + NADH + (4-hydroxyphenyl)acetaldehyde => NAD + tyrosol  (cytoplasm)
   Genes: ADH4 or ADH3
   Note: added for FA ester pathways (PR #190)

18. short-chain-fatty-acid-CoA ligase (propionate)
   ATP + CoA + propionate <=> AMP + diphosphate + propionyl-CoA  (cytoplasm)
   Genes: FAA1 or FAA2 or FAA3 or FAA4
   Note: added for FA ester pathways (PR #190)

19. isobutyraldehyde dehydrogenase, c
   H2O + isobutyraldehyde + NAD <=> 2 H+ + NADH + isobutyrate  (cytoplasm)
   Genes: ALD4 or ALD6
   Note: Volatile esters and polyphosphate curation (PR #337)

20. 2-methylbutanal dehydrogenase, c
   2-methylbutanal + H2O + NAD <=> 2 H+ + NADH + 2-methylbutyrate  (cytoplasm)
   Genes: ALD4 or ALD6
   Note: Volatile esters and polyphosphate curation (PR #337)

Subsystem: Fatty acid ester pathway